Lactobacillus plantarum strain Nizo3894 (Tjmoutinho/Lactobacillus): Glyoxylate and dicarboxylate metabolism
Organism: Lactiplantibacillus plantarum
8 reactions and 7 genes.
The model file names no subsystems; reactions are grouped by the subsystem or pathway that their identifiers have in BiGG, VMH, KEGG or MetaCyc, so a group may be only a fragment of its pathway.

1. (R)-Glycerate:NAD+ oxidoreductase, EC 1.1.1.60
   NAD + Glycerate <=> NADH + H+ + Tartronate semialdehyde  (cytosol)
   Genes: 1590_._223_._peg_._1803 or 1590_._223_._peg_._1803

2. (R)-Glycerate:NADP+ oxidoreductase, EC 1.1.1.60
   NADP + Glycerate <=> NADPH + H+ + Tartronate semialdehyde  (cytosol)
   Genes: 1590_._223_._peg_._1803 or 1590_._223_._peg_._1803

3. (R,R)-tartrate hydro-lyase (oxaloacetate-forming), EC 4.2.1.32
   Tartrate => H2O + Oxaloacetate  (cytosol)
   Genes: 1590_._223_._peg_._2337 or 1590_._223_._peg_._2338

4. Glycolate:NADP+ oxidoreductase, EC 1.1.1.26, 1.1.1.79
   NADP + Glycolate <=> NADPH + Glyoxalate + H+  (cytosol)
   Genes: 1590_._223_._peg_._2075 and 1590_._223_._peg_._2075

5. Glycolate:NAD+ oxidoreductase, EC 1.1.1.26, 1.1.1.29, 1.1.99.14
   NAD + Glycolate <=> NADH + Glyoxalate + H+  (cytosol)
   Genes: (1590_._223_._peg_._2075 and 1590_._223_._peg_._2075) or 1590_._223_._peg_._2075

6. 4-hydroxy-2-oxoglutarate glyoxylate-lyase (pyruvate-forming), EC 4.1.3.16, 4.1.3.42
   4-Hydroxy-2-oxoglutarate <=> Pyruvate + Glyoxalate  (cytosol)
   Genes: (1590_._223_._peg_._605 and 1590_._223_._peg_._605) or 1590_._223_._peg_._605

7. glycine synthase, EC 1.4.4.2, 1.8.1.4, 2.1.2.10
   NAD + Glycine + Tetrahydrofolate <=> NADH + CO2 + NH3 + 5-10-Methylenetetrahydrofolate  (cytosol)
   Genes: 1590_._223_._peg_._1938

8. hydroxypyruvate carboxy-lyase (glycolaldehyde-forming), EC 4.1.1.40
   H+ + Hydroxypyruvate <=> CO2 + Glycolaldehyde  (cytosol)
   Genes: 1590_._223_._peg_._2626

Genes: 1590_._223_._peg_._1803, 1590_._223_._peg_._2337, 1590_._223_._peg_._2338, 1590_._223_._peg_._2075, 1590_._223_._peg_._1938, 1590_._223_._peg_._605, 1590_._223_._peg_._2626